One subsystem of Lreu_LR10 (Lactobacillus_reuteri_MM41A_GEM), a genome-scale metabolic model of Limosilactobacillus reuteri: 15 reactions and 20 genes.
The model file names no subsystems; reactions are grouped by the subsystem or pathway that their identifiers have in BiGG, VMH, KEGG or MetaCyc, so a group may be only a fragment of its pathway.

1. Aminopropanol dehydrogenase reversible, EC 1.1.1.75, 2.3.1.37
   Aminoacetone + H+ + NADH <-> 1-Aminopropan-2-ol + NAD+  (cytosol)
   Genes: DKZ22_01090

2. Aspartate kinase, EC 2.7.2.4
   L-Aspartate + ATP <-> 4-Phospho-L-aspartate + ADP  (cytosol)
   Genes: lp_0979_missing or DKZ22_01295

3. Aspartate-semialdehyde dehydrogenase, EC 1.2.1.11
   L-Aspartate 4-semialdehyde + NADP+ + Phosphate <-> 4-Phospho-L-aspartate + H+ + NADPH  (cytosol)
   Genes: DKZ22_01330 or lp_1346_missing

4. L-allo-threonine dehydrogenase, EC 1.1.1.381
   L-Allo-threonine + NADP+ <-> L-2-Amino-3-oxobutanoate + H+ + NADPH  (cytosol)
   Genes: DKZ22_01530

5. Homoserine dehydrogenase (NADPH), EC 1.1.1.3
   L-Homoserine + NADP+ <-> L-Aspartate 4-semialdehyde + H+ + NADPH  (cytosol)
   Genes: LLMG_RS06750_missing

6. Dihydrodipicolinate synthase
   L-Aspartate 4-semialdehyde + Pyruvate -> 2,3-Dihydrodipicolinate + 2 H2O + H+  (cytosol)
   Genes: DKZ22_01315 or lp_2685_missing

7. Dihydrodipicolinate reductase (NADPH), EC 1.3.1.26
   2,3-Dihydrodipicolinate + H+ + NADPH -> NADP+ + 2,3,4,5-Tetrahydrodipicolinate  (cytosol)
   Genes: DKZ22_01320

8. tetrahydropicolinate succinylase, EC 2.3.1.117
   H2O [cytosol] + Succinyl-CoA [cytosol] + 2,3,4,5-Tetrahydrodipicolinate [cytosol] -> CoA [cytosol] + N-Succinyl-2-L-amino-6-oxoheptanedioate [default]
   Genes: DKZ22_01305

9. succinyldiaminopimelate transaminase, EC 2.6.1.17
   2-Oxoglutarate [cytosol] + N-Succinyl-LL-2,6-diaminoheptanedioate [default] <-> L-Glutamate [cytosol] + N-Succinyl-2-L-amino-6-oxoheptanedioate [default]
   Genes: DKZ22_03130

10. succinyl diaminopimelate desuccinylase, EC 3.5.1.18
   H2O [cytosol] + N-Succinyl-LL-2,6-diaminoheptanedioate [default] -> LL-2,6-Diaminoheptanedioate [cytosol] + Succinate [cytosol]
   Genes: (DKZ22_02980 or lp_1923_missing) or (DKZ22_04345 or DKZ22_02980)

11. diaminopimelate epimerase, EC 5.1.1.7
   LL-2,6-Diaminoheptanedioate <-> Meso-2,6-Diaminoheptanedioate  (cytosol)
   Genes: DKZ22_01290

12. Diaminopimelate decarboxylase, EC 4.1.1.20
   Meso-2,6-Diaminoheptanedioate + H+ -> CO2 + L-Lysine  (cytosol)
   Genes: DKZ22_01300

13. lysine decarboxylase, EC 4.1.1.18
   H+ + L-Lysine -> 1,5-Diaminopentane + CO2  (cytosol)
   Genes: DKZ22_00490

14. Threonine aldolase, EC 4.1.2.48, 4.1.2.5
   L-Threonine <-> Acetaldehyde + Glycine  (cytosol)
   Genes: DKZ22_05985 or b0870_missing

15. L-allo-Threonine Aldolase
   L-Allo-threonine -> Acetaldehyde + Glycine  (cytosol)
   Genes: DKZ22_05985 or b0870_missing

Subsystem: Threonine and Lysine Metabolism